Secondary Metabolites: Threonine Biosynthesis from Aspartate (SMP0447787)

Organism: Brevundimonas diminuta 470-4
Category: Metabolite Pathway / Metabolic
Propagated by homology from SMP0000992

Summary
The biosynthesis of threonine starts with L-aspartic acid being phosphorylated by an ATP driven Aspartate kinase resulting in an a release of an ADP and an L-aspartyl-4-phosphate. This compound interacts with a hydrogen ion through an NADPH driven aspartate semialdehyde dehydrogenase resulting in the release of a phosphate, an NADP and a L-aspartate-semialdehyde.The latter compound interacts with a hydrogen ion through a NADPH driven aspartate kinase / homoserine dehydrogenase resulting in the release of an NADP and a L-homoserine. L-homoserine is phosphorylated through an ATP driven homoserine kinase resulting in the release of an ADP, a hydrogen ion and a O-phosphohomoserine. The latter compound then interacts with a water molecule threonine synthase resulting in the release of a phosphate and an L-threonine.